One subsystem of AGORA2 Streptococcus mitis SK579, a genome-scale metabolic model of Streptococcus mitis SK579, version 2.01: 131 reactions and 125 genes.

1. Demand for ATP, Cytosolic
   ATP + Water → ADP + proton + hydrogenphosphate  (cytosol)

2. DNA replication
   → DNA replication  (cytosol)
   Genes: (WP_000134059.1 or HMPREF1110_RS10350 or WP_025171385.1) and (WP_001019160.1 or HMPREF1110_RS03505 or WP_000227910.1) and HMPREF1110_RS08405 and (WP_000981786.1 or HMPREF1110_RS10135 or HMPREF1110_RS02845) and (HMPREF1110_RS09530 or WP_001153008.1) and HMPREF1110_RS04060 and unknown gene and HMPREF1110_RS05065 and HMPREF1110_RS12255 and (HMPREF1110_RS04125 or WP_000179660.1) and HMPREF1110_RS05055 and HMPREF1110_RS03100 and (HMPREF1110_RS07645 or WP_000609606.1 or WP_000282445.1) and HMPREF1110_RS03975 and HMPREF1110_RS09550 and HMPREF1110_RS03320 and (HMPREF1110_RS11910 or HMPREF1110_RS11285) and HMPREF1110_RS10140 and (WP_000108706.1 or HMPREF1110_RS03095) and HMPREF1110_RS03595 and HMPREF1110_RS07915 and HMPREF1110_RS10490 and unknown gene

3. Protein biosynthesis
   → Protein biosynthesis  (cytosol)
   Genes: HMPREF1110_RS06005 and HMPREF1110_RS02825 and HMPREF1110_RS05950 and HMPREF1110_RS10935 and HMPREF1110_RS02830 and HMPREF1110_RS07300 and HMPREF1110_RS11010 and HMPREF1110_RS05855 and HMPREF1110_RS10955 and HMPREF1110_RS10975 and HMPREF1110_RS04450 and HMPREF1110_RS05900 and HMPREF1110_RS09630 and HMPREF1110_RS04350 and HMPREF1110_RS04930 and HMPREF1110_RS11060 and HMPREF1110_RS04470 and HMPREF1110_RS09960 and HMPREF1110_RS10985 and HMPREF1110_RS05125 and HMPREF1110_RS08380 and HMPREF1110_RS08150 and HMPREF1110_RS10965 and HMPREF1110_RS09200 and HMPREF1110_RS11020 and HMPREF1110_RS06080 and HMPREF1110_RS04455 and HMPREF1110_RS07640 and HMPREF1110_RS10980 and HMPREF1110_RS10940 and HMPREF1110_RS08475 and HMPREF1110_RS10990 and HMPREF1110_RS09095 and HMPREF1110_RS10945 and HMPREF1110_RS11050 and HMPREF1110_RS10445 and HMPREF1110_RS10950 and HMPREF1110_RS11005 and HMPREF1110_RS09090 and HMPREF1110_RS10995 and HMPREF1110_RS07655 and (HMPREF1110_RS07910 or WP_000163712.1) and HMPREF1110_RS05620 and HMPREF1110_RS10960 and HMPREF1110_RS10920 and HMPREF1110_RS04615 and HMPREF1110_RS06220 and HMPREF1110_RS10000 and HMPREF1110_RS09260 and HMPREF1110_RS03000 and HMPREF1110_RS05630 and HMPREF1110_RS10070 and HMPREF1110_RS05830 and unknown gene and HMPREF1110_RS08555 and HMPREF1110_RS09635 and HMPREF1110_RS04480 and HMPREF1110_RS11045 and HMPREF1110_RS06045 and HMPREF1110_RS10925 and HMPREF1110_RS11015 and HMPREF1110_RS11000 and HMPREF1110_RS07650 and HMPREF1110_RS03445 and HMPREF1110_RS10970 and HMPREF1110_RS10435 and (HMPREF1110_RS05825 or HMPREF1110_RS06625 or HMPREF1110_RS10635) and HMPREF1110_RS10575 and HMPREF1110_RS08385 and HMPREF1110_RS10930 and HMPREF1110_RS11080 and HMPREF1110_RS09100 and HMPREF1110_RS03195 and HMPREF1110_RS10580 and HMPREF1110_RS03225 and HMPREF1110_RS11040 and (HMPREF1110_RS10185 or WP_001209047.1)

4. RNA transcription
   → RNA transcription  (cytosol)
   Genes: HMPREF1110_RS04065 and HMPREF1110_RS08510 and HMPREF1110_RS12270 and HMPREF1110_RS12265 and HMPREF1110_RS07750 and unknown genes and HMPREF1110_RS04275 and HMPREF1110_RS08890 and HMPREF1110_RS08895 and HMPREF1110_RS11055 and (HMPREF1110_RS06565 or WP_000739251.1) and HMPREF1110_RS03500

Boundary reactions, cytosol, leaves the system: 4-Hydroxy-benzyl alcohol; 5-deoxyribose; Hydroquinone; L-homocysteine; teichuronic acid (GlcA + GalNac, 45 repeating unit).

Boundary reactions, cytosol, both ways: 4,5-dihydroxy-2,3-pentanedione; Produced biomass; Peptidoglycan polymer (n-1 subunits).

Boundary reactions, extracellular space, both ways: 1,2-Diacyl-sn-glycerol (dioctadecanoyl, n-C18:0); meso-2,6-Diaminoheptanedioate; 7-Aminoclonazepam; chenodeoxycholate; Acetate; Acetaldehyde; N-acetyl-D-glucosamine; Adenosylcobalamin; L-alanyl-L-aspartate; L-alanyl-L-glutamine; L-alanyl-L-glutamate; L-alanylglycine; L-alanyl-L-histidine; L-alanyl-L-leucine; L-alanyl-L-threonine; 7-Amino Nitrozepam; L-arabinose; Arbutin; L-arginine; Biotin; calcium(2+); Cob(I)alamin; Cob(II)alamin; Cadmium; L-cysteinylglycine; Chloramphenicol; Cholate; Chloride; Carbon dioxide; Co2+; Cu2+; L-cysteine; Clonazepam; deoxycholic acid; Gemcitabine; 2,2-Difluorodeoxyuridine; glycochenodeoxycholate; Ethanol; Fe3+; Folate; Formate; D-Fructose; D-Galactose; galactitol; D-Glucosamine; glycocholate; D-glucose; L-glutamine; Glycine; Glycyl-L-asparagine; Glycyl-L-aspartate; glycine betaine; Glycerol; Gly-Cys; Glycyl-L-glutamine; Glycyl-L-glutamate; Glycylleucine; Glycyl-L-methionine; Glycylphenylalanine; Glycylproline; Glycyl-L-tyrosine; proton; Water; Hg2+; L-histidine; L-isoleucine; potassium; Kestose (2 fru, 1 glc inulin-type fructo-oligosaccharide); Kestopentaose (4 fru, 1 glc inulin-type fructo-oligosaccharide); Kestotetraose (3 fru, 1 glc inulin-type fructo-oligosaccharide); L-lactate; Lactulose; Lactose; L-leucine; Maltose; Maltohexaose; maltotriose; D-Mannose; D-Methionine; L-methionine; L-methionyl-L-alanine; L-methionine-R-sulfoxide; L-Methionine Sulfoxide; magnesium; Mn2+; D-Mannitol; Menaquinone 7; Sodium; Nicotinate; Nitrosochloramphenicol; Ammonium; Nitrazepam, Benzalin, Neozepam; O2; Lead; L-phenylalanine; Protoheme; hydrogenphosphate; (R)-Pantothenate; L-proline; Putrescine; Riboflavin; Salicin; D-glucitol; Siroheme; sulfate; Spermidine; Succinate; Sucrose; Taurine; taurocholate; taurochenodeoxycholate; Taurodeoxycholic acid; Thiamin; Trehalose; L-tyrosine; uracil; L-valine; Xanthine; Zinc.

Subsystem: Exchange/demand reaction